One subsystem of AGORA2 Staphylococcus aureus M0944, a genome-scale metabolic model of Staphylococcus aureus M0944, version 2.01: 21 reactions and 21 genes.

1. aconitase (half-reaction A, Citrate hydro-lyase), EC 4.2.1.3
   Citrate <-> cis-Aconitate + H2O  (cytosol)
   Genes: unknown gene and U3S_RS09105

2. aconitase (half-reaction B, Isocitrate hydro-lyase), EC 4.2.1.3
   cis-Aconitate + H2O <-> Isocitrate  (cytosol)
   Genes: unknown gene and U3S_RS09105

3. isocitrate dehydrogenase NAD irreversible
   Isocitrate + NAD+ -> 2-Oxoglutarate + CO2 + NADH  (cytosol)

4. 2-oxoglutarate synthase (rev), EC 1.2.7.3
   CO2 + Reduced ferredoxin + Succinyl-CoA <-> 2-Oxoglutarate + CoA + Oxidized ferredoxin + H+  (cytosol)
   Genes: U3S_RS08775 or U3S_RS08780

5. 2-oxoglutarate dehydrogenase, EC 1.2.4.2
   2-Oxoglutarate + H+ + Thiamine diphosphate -> 3-Carboxy-1-hydroxypropyl-ThPP + CO2  (cytosol)
   Genes: 1158703.3.1203_12.peg or 1158703.3.1204_11.peg

6. 3-Carboxy-1-hydroxypropyl-ThPP:lipoamide, EC 1.2.4.2
   3-Carboxy-1-hydroxypropyl-ThPP + lipoamide <-> S-Succinyldihydrolipoamide + Thiamine diphosphate  (cytosol)
   Genes: 1158703.3.1203_12.peg or 1158703.3.1204_11.peg

7. Isocitrate Dehydrogenase (NADP), EC 1.1.1.42
   Isocitrate + NADP+ -> 2-Oxoglutarate + CO2 + NADPH  (cytosol)
   Genes: 1158703.3.1549_7.peg

8. Oxaloacetate synthase, reversible, EC 2.3.3.1, 2.3.3.3, 4.1.3.7
   Citrate + CoA + H+ <-> Acetyl-CoA + H2O + Oxaloacetate  (cytosol)
   Genes: 1158703.3.1550.peg

9. Malate Dehydrogenase, EC 1.1.1.299, 1.1.1.37
   L-malate + NAD+ <-> H+ + NADH + Oxaloacetate  (cytosol)
   Genes: 1158703.3.145_38.peg

10. phosphoenolpyruvate carboxykinase, EC 4.1.1.49
   ATP + Oxaloacetate -> ADP + CO2 + Phosphoenolpyruvate  (cytosol)
   Genes: 1158703.3.1640_20.peg

11. succinate dehyrdogenase, EC 1.3.99.1
   FADH2 + Ubiquinone-8 <-> FAD + Ubiquinol-8  (cytosol)
   Genes: (U3S_RS08015 and U3S_RS08020) or U3S_RS08010

12. fumarate reductase, EC 1.3.99.1
   Fumarate + Ubiquinol-8 -> Ubiquinone-8 + Succinate  (cytosol)

13. succinate dehydrogenase, EC 1.3.5.2
   FAD + Succinate <-> FADH2 + Fumarate  (cytosol)
   Genes: U3S_RS08015 and U3S_RS08020 and U3S_RS08010

14. Fumarase, EC 4.2.1.2
   Fumarate + H2O <-> L-malate  (cytosol)
   Genes: 1158703.3.1700_36.peg

15. (S)-Malate:FAD oxidoreductase, irreversible
   FAD + L-malate -> FADH2 + Oxaloacetate  (cytosol)
   Genes: U3S_RS16525 or U3S_RS15205

16. Malate dehydrogenase (ubiquinone 8 as acceptor), EC 1.1.5.4
   L-malate + Ubiquinone-8 -> Oxaloacetate + Ubiquinol-8  (cytosol)
   Genes: 1158703.3.2260_40.peg

17. Malate dehydrogenase (menaquinone 8 as acceptor), EC 1.1.5.4
   L-malate + Menaquinone 8 -> Menaquinol 8 + Oxaloacetate  (cytosol)
   Genes: 1158703.3.2260_40.peg

18. succinate dehydrogenase (irreversible), EC 1.3.5.2
   Ubiquinone-8 + Succinate -> Fumarate + Ubiquinol-8  (cytosol)
   Genes: 1158703.3.932_32.peg or 1158703.3.933_27.peg or 1158703.3.934_28.peg

19. succinate dehydrogenase (irreversible) (menaquinone8)
   Menaquinone 8 + Succinate -> Fumarate + Menaquinol 8  (cytosol)
   Genes: 1158703.3.932_32.peg or 1158703.3.933_27.peg or 1158703.3.934_28.peg

20. succinyl-CoA synthetase (ADP-forming), EC 6.2.1.5
   ATP + CoA + Succinate <-> ADP + phosphate + Succinyl-CoA  (cytosol)
   Genes: 1158703.3.1035_21.peg or 1158703.3.1036_20.peg

21. succinyl-CoA:enzyme N6-(dihydrolipoyl)lysine S-succinyltransferase, irreversible
   dihydrolipoamide + Succinyl-CoA -> S-Succinyldihydrolipoamide + CoA  (cytosol)
   Genes: 1158703.3.1203_12.peg or 1158703.3.1204_11.peg

Subsystem: Citric acid cycle